487.517 (emmamglass/Bacterial_Pathogens_GENRE_Database): Drug metabolism - cytochrome P450
Organism: Neisseria meningitidis
4 reactions and 6 genes.
The model file names no subsystems; reactions are grouped by the subsystem or pathway that their identifiers have in BiGG, VMH, KEGG or MetaCyc, so a group may be only a fragment of its pathway.
Gene identifiers with a prefix, such as nmz:NMBNZ0533_0584, appear to be sequence matches in KEGG and can belong to other species.

1. 2-phenyl-1,3-propanediol monocarbamate:NAD+ oxidoreductase, EC 1.1.1.1
   2-Phenyl-1,3-propanediol monocarbamate + NAD ⇌ 3-Carbamoyl-2-phenylpropionaldehyde + NADH + H+  (cytosol)
   Genes: nmz:NMBNZ0533_0584 or nme:NMB1304 or halr:EFA46_010005 or std:SPPN_10495

2. 4-hydroxy-5-phenyltetrahydro-1,3-oxazin-2-one:NAD+ oxidoreductase, EC 1.1.1.1
   4-Hydroxy-5-phenyltetrahydro-1,3-oxazin-2-one + NAD → 5-Phenyl-1,3-oxazinane-2,4-dione + NADH + H+  (cytosol)
   Genes: nmz:NMBNZ0533_0584 or nme:NMB1304 or halr:EFA46_010005 or std:SPPN_10495

3. alcophosphamide:NAD+ oxidoreductase, EC 1.1.1.1
   Aldophosphamide + NADH + H+ ⇌ Alcophosphamide + NAD  (cytosol)
   Genes: nmz:NMBNZ0533_0584 or nme:NMB1304 or halr:EFA46_010005 or std:SPPN_10495

4. 4-Glutathionyl Cyclophosphamide Hydrolase, EC 2.5.1.18
   GSH + Aldophosphamide ⇌ 4-Glutathionyl cyclophosphamide + H2O  (cytosol)
   Genes: lss:NCTC12082_02216 or calo:Cal7507_4477